Purine catabolism in Klebsiella pneumoniae subsp pneumoniae KPNIH10
Subsystem of AGORA2 Klebsiella pneumoniae subsp pneumoniae KPNIH10, a genome-scale metabolic model of Klebsiella pneumoniae subsp pneumoniae KPNIH10, version 2.01. It holds 15 reactions and 22 genes.
Reactions are grouped by the subsystem they have in other AGORA2 strains.

1. 5aizc decarboxylase (5AIZCDC), EC 4.1.1.21
   5-amino-1-(5-phospho-D-ribosyl)imidazole-4-carboxylate + proton -> 5-amino-1-(5-phospho-D-ribosyl)imidazole + Carbon dioxide  (cytoplasm)
   Genes: (KPNIH10_RS06385 and KPNIH10_RS06390) or KPNIH10_RS06385 or KPNIH10_RS06390

2. 5-Hydroxyisourate amidohydrolase (5HISAH)
   5-Hydroxyisourate + Water <-> 5-Hydroxy-2-oxo-4-ureido-2,5-dihydro-1H-imidazole-5-carboxylate + proton  (cytoplasm)
   Genes: WP_002898996.1 or WP_004152268.1 or KPNIH10_RS10090

3. Adenosine Deaminase (ADA), EC 3.5.4.4
   Adenosine + Water + proton -> Inosine + Ammonium  (cytoplasm)
   Genes: KPNIH10_RS14980 or WP_004151209.1

4. Purine-Nucleoside Phosphorylase (Inosine) (PUNP5), EC 2.4.2.1, 2.4.2.15
   Inosine + hydrogenphosphate <-> Hypoxanthine + alpha-D-Ribose 1-phosphate  (cytoplasm)
   Genes: KPNIH10_RS03720 or WP_002887789.1

5. Purine-Nucleoside Phosphorylase (Deoxyinosine) (PUNP6), EC 2.4.2.1, 2.4.2.4
   Deoxyinosine + hydrogenphosphate <-> 2-Deoxy-D-ribose 1-phosphate + Hypoxanthine  (cytoplasm)
   Genes: KPNIH10_RS03720 or WP_002887789.1

6. Purine-Nucleoside Phosphorylase (Deoxyadenosine) (PUNP2), EC 2.4.2.1
   2-deoxyadenosine + hydrogenphosphate <-> 2-Deoxy-D-ribose 1-phosphate + Adenine  (cytoplasm)
   Genes: KPNIH10_RS03720 or WP_002887789.1

7. Purine-Nucleoside Phosphorylase (Deoxyguanosine) (PUNP4), EC 2.4.2.1, 2.4.2.4
   Deoxyguanosine + hydrogenphosphate <-> 2-Deoxy-D-ribose 1-phosphate + Guanine  (cytoplasm)
   Genes: KPNIH10_RS03720 or WP_002887789.1

8. Guanine Deaminase (GUAD), EC 3.5.4.3
   Guanine + Water + proton -> Ammonium + Xanthine  (cytoplasm)
   Genes: KPNIH10_RS14105 or WP_002905525.1 or WP_004151209.1 or KPNIH10_RS14980

9. Xanthine phosphoribosyltransferase, reversible (XPPTr), EC 2.4.2.22, 2.4.2.8
   Diphosphate + Xanthosine 5-phosphate <-> 5-Phospho-alpha-D-ribose 1-diphosphate + Xanthine  (cytoplasm)
   Genes: KPNIH10_RS04540 or KPNIH10_RS05150 or WP_002889733.1

10. Purine-Nucleoside Phosphorylase (Guanosine) (PUNP3), EC 2.4.2.1, 2.4.2.15
   Guanosine + hydrogenphosphate <-> Guanine + alpha-D-Ribose 1-phosphate  (cytoplasm)
   Genes: KPNIH10_RS03720 or WP_002887789.1

11. Purine nucleoside:orthophosphate ribosyltransferase (PNSDOPRT)
   Nebularine + hydrogenphosphate <-> Purine + alpha-D-Ribose 1-phosphate  (cytoplasm)
   Genes: WP_002887789.1

12. adenosine hydrolase (ADNUC), EC 3.2.2.8
   Adenosine + Water -> Adenine + D-ribose  (cytoplasm)
   Genes: KPNIH10_RS03930 or KPNIH10_RS14725 or KPNIH10_RS17810 or WP_004151492.1

13. allantoinase (ALLTN), EC 3.5.2.5
   Allantoin + Water -> allantoate + proton  (cytoplasm)
   Genes: WP_002905520.1

14. Allantoate amidinohydrolase (ALLTAH), EC 3.5.3.4
   allantoate + Water <-> (-)-Ureidoglycolate + Urea  (cytoplasm)
   Genes: WP_004151698.1

15. 5-Nucleotidase (IMP) (NTD11), EC 3.1.3.5, 3.1.3.99
   Water + IMP -> Inosine + hydrogenphosphate  (cytoplasm)
   Genes: KPNIH10_RS06300 or KPNIH10_RS00465